One subsystem of 263.91 (emmamglass/PATHGENN), a genome-scale metabolic model of Francisella tularensis: 3 reactions and 1 gene.
The model file names no subsystems; reactions are grouped by the subsystem or pathway that their identifiers have in BiGG, VMH, KEGG or MetaCyc, so a group may be only a fragment of its pathway.
The model names genes by KEGG entries, such as fto:X557_03100. These are probably homologs, not this organism's own genes.

1. rxn07689, EC 2.3.1.16
   (+)-7-Isojasmonic acid CoA + Acetyl-CoA <=> 3-Oxo-OPC4-CoA + CoA  (cytosol)
   Genes: fto:X557_03100

2. rxn07681, EC 2.3.1.16
   OPC6-CoA + Acetyl-CoA <=> 3-Oxo-OPC8-CoA + CoA  (cytosol)
   Genes: fto:X557_03100

3. rxn07685, EC 2.3.1.16
   OPC4-CoA + Acetyl-CoA <=> 3-Oxo-OPC6-CoA + CoA  (cytosol)
   Genes: fto:X557_03100

Subsystem: alpha-Linolenic acid metabolism